AGORA 1.03 Prevotella nigrescens ATCC 33563: Lipopolysaccharide biosynthesis
Organism: Prevotella nigrescens ATCC 33563
30 reactions and 12 genes.

reaction | equation | compartment | EC | gene rule | PMID
KDOPSr: 3-deoxy-D-manno-octulosonic-acid 8-phosphate synthease, reversible | D-Arabinose 5-phosphate + Water + Phosphoenolpyruvate ⇌ 3-Deoxy-D-manno-octulosonate 8-phosphate + hydrogenphosphate | cytosol | - | g.28899.CDS.592 | -
KDOPP: 3-deoxy-manno-octulosonate-8-phosphatase | Water + 3-Deoxy-D-manno-octulosonate 8-phosphate → 3-Deoxy-D-manno-2-octulosonate + hydrogenphosphate | cytosol | 3.1.3.45 | g.28899.CDS.2093 | -
KDOCT2: 3-deoxy-manno-octulosonate cytidylyltransferase | CTP + 3-Deoxy-D-manno-2-octulosonate → CMP-3-deoxy-D-manno-octulosonate + Diphosphate | cytosol | 2.7.7.38 | g.28899.CDS.2254 or g.28899.CDS.102 | -
CDOSKT: 3-deoxy-D-manno-octulosonic acid transferase | CMP-3-deoxy-D-manno-octulosonate + KDO-lipid IV(A) ⇌ CMP + proton + KDO(2)-lipid IV(A) | cytosol | - | g.28899.CDS.1644 | -
EDTXS1: Endotoxin Synthesis (lauroyl transferase) | Dodecanoyl-ACP (n-C12:0ACP) + KDO(2)-lipid IV(A) → acyl carrier protein + KDO(2)-lipid IV(A) with laurate | cytosol | 2.3.1.241 | g.28899.CDS.1602 | -
EDTXS2: Endotoxin Synthesis (myristoyl transferase) | KDO(2)-lipid IV(A) with laurate + Myristoyl-ACP (n-C14:0ACP) → acyl carrier protein + KDO(2)-lipid (A) | cytosol | 2.3.1.243 | unknown gene | -
HEPT1: heptosyltransferase I (LPS core synthesis) | ADP-L-glycero-D-manno-heptose + KDO(2)-lipid (A) → ADP + proton + heptosyl-kdo2-lipidA | cytosol | 2.4 | unknown gene | -
HEPT2: heptosyltransferase II (LPS core synthesis) | ADP-L-glycero-D-manno-heptose + heptosyl-kdo2-lipidA → ADP + proton + heptosyl-heptosyl-kdo2-lipidA | cytosol | 2 | unknown gene | -
HEPK1: LPS heptose kinase I (LPS core synthesis) | ATP + heptosyl-heptosyl-kdo2-lipidA → ADP + proton + phospho-heptosyl-heptosyl-kdo2-lipidA | cytosol | - | unknown gene | -
HEPT3: heptosyltransferase III (LPS core synthesis) | ADP-L-glycero-D-manno-heptose + phospho-heptosyl-heptosyl-kdo2-lipidA → ADP + proton + heptosyl-phospho-heptosyl-heptosyl-kdo2-lipidA | cytosol | - | unknown gene | -
HEPK2: LPS heptose kinase II (LPS core synthesis) | ATP + heptosyl-phospho-heptosyl-heptosyl-kdo2-lipidA → ADP + proton + phospho-heptosyl-phospho-heptosyl-heptosyl-kdo2-lipidA | cytosol | - | unknown gene | -
MOAT3C: 3-deoxy-D-manno-octulosonic acid transferase III (LPS core biosynthesis) | CMP-3-deoxy-D-manno-octulosonate + phospho-heptosyl-phospho-heptosyl-heptosyl-kdo2-lipidA → CMP + proton + kdo-phospho-heptosyl-phospho-heptosyl-heptosyl-kdo2-lipidA | cytosol | - | unknown gene | -
RHAT1: rhamnosyltransferase I (LPS core biosynthesis) | dTDP-L-rhamnose + kdo-phospho-heptosyl-phospho-heptosyl-heptosyl-kdo2-lipidA → dTDP + proton + inner core oligosaccharide lipid A (E coli) | cytosol | - | unknown gene | -
GLCTR1: glucosyltransferase I (LPS core synthesis) | inner core oligosaccharide lipid A (E coli) + UDPglucose → glucosyl-inner core oligosaccharide lipid A + proton + UDP | cytosol | - | unknown gene | -
GALT1: galactosyltransferase I (LPS core synthesis) | glucosyl-inner core oligosaccharide lipid A + UDPglucose → galactosyl-glucosyl-inner core oligosaccharide lipid A + proton + UDP | cytosol | - | unknown gene | -
GLCTR2: glucosyltransferase II (LPS core synthesis) | galactosyl-glucosyl-inner core oligosaccharide lipid A + UDPglucose → glucosyl-galactosyl-glucosyl-inner core oligosaccharide lipid A + proton + UDP | cytosol | - | unknown gene | -
GLCTR3: glucosyltransferase III (LPS core synthesis) | glucosyl-galactosyl-glucosyl-inner core oligosaccharide lipid A + UDPglucose → glucosyl-glucosyl-galactosyl-glucosyl-inner core oligosaccharide lipid A + proton + UDP | cytosol | - | unknown gene | -
HEPT4: heptosyltransferase IV (LPS core synthesis) | ADP-L-glycero-D-manno-heptose + glucosyl-glucosyl-galactosyl-glucosyl-inner core oligosaccharide lipid A → ADP + core oligosaccharide lipid A + proton | cytosol | 2.4.1.56 | unknown gene | -
MOAT: 3-deoxy-D-manno-octulosonic acid transferase | CMP-3-deoxy-D-manno-octulosonate + 2,3,23-Tetrakis(beta-hydroxymyristoyl)-D-glucosaminyl-1,6-beta-D-glucosamine 1,4-bisphosphate → CMP + proton + KDO-lipid IV(A) | cytosol | 2.4.99.12 | g.28899.CDS.1644 | -
S7PIr: sedoheptulose 7-phosphate isomerase (reversible) | Sedoheptulose 7-phosphate ⇌ D-Glycero-D-manno-heptose 7-phosphate | cytosol | - | unknown gene | -
GMHEPK: D-glycero-D-manno-heptose 7-phosphate kinase | ATP + D-Glycero-D-manno-heptose 7-phosphate → ADP + D-Glycero-D-manno-heptose 1,7-bisphosphate + proton | cytosol | - | unknown gene | -
GMHEPPA: D-glycero-D-manno-heptose 1,7-bisphosphate phosphatase | D-Glycero-D-manno-heptose 1,7-bisphosphate + Water → D-Glycero-D-manno-heptose 1-phosphate + hydrogenphosphate | cytosol | - | g.28899.CDS.750 | -
GMHEPAT: D-glycero-D-manno-hepose 1-phosphate adenyltransferase | ATP + D-Glycero-D-manno-heptose 1-phosphate + proton → ADP-D-glycero-D-manno-heptose + Diphosphate | cytosol | 2.7.7.70 | unknown gene | -
AGMHE: ADP-D-glycero-D-manno-heptose epimerase | ADP-D-glycero-D-manno-heptose → ADP-L-glycero-D-manno-heptose | cytosol | 5.1.3.20 | unknown gene | -
TDPDRRr: dTDP-4-dehydrorhamnose reductase, reversible | dTDP-4-dehydro-6-deoxy-L-mannose(2-) + proton + Nicotinamide adenine dinucleotide phosphate - reduced ⇌ dTDP-L-rhamnose + Nicotinamide adenine dinucleotide phosphate | cytosol | - | g.28899.CDS.504 or g.28899.CDS.504 | -
UHGADA: UDP-3-O-acetylglucosamine deacetylase | Water + UDP-3-O-(3-hydroxytetradecanoyl)-N-acetylglucosamine → acetate + UDP-3-O-(3-hydroxytetradecanoyl)-D-glucosamine | cytosol | 3.5.1.108 | unknown gene | -
U23GAAT: UDP-3-O-(3-hydroxymyristoyl)glucosamine acyltransferase | (R)-3-Hydroxytetradecanoyl-[acyl-carrier protein] + UDP-3-O-(3-hydroxytetradecanoyl)-D-glucosamine → acyl carrier protein + proton + UDP-2,3-bis(3-hydroxytetradecanoyl)glucosamine | cytosol | 2.3.1.191 | g.28899.CDS.422 | -
LPADSS: Lipid A disaccaride synthase | 2,3-Bis(3-hydroxytetradecanoyl)-beta-D-glucosaminyl 1-phosphate + UDP-2,3-bis(3-hydroxytetradecanoyl)glucosamine → proton + Lipid A Disaccharide + UDP | cytosol | 2.4.1.182 | g.28899.CDS.63 | -
TDSK: Tetraacyldisaccharide 4kinase | ATP + Lipid A Disaccharide → ADP + proton + 2,3,23-Tetrakis(beta-hydroxymyristoyl)-D-glucosaminyl-1,6-beta-D-glucosamine 1,4-bisphosphate | cytosol | 2.7.1.130 | g.28899.CDS.2164 | -
USHD: UDP-sugar hydrolase | Water + UDP-2,3-bis(3-hydroxytetradecanoyl)glucosamine → 2 proton + 2,3-Bis(3-hydroxytetradecanoyl)-beta-D-glucosaminyl 1-phosphate + UMP | cytosol | 3.6.1.54 | g.28899.CDS.1311 | -

Genes: g.28899.CDS.1644, g.28899.CDS.1602, g.28899.CDS.750, g.28899.CDS.2254, g.28899.CDS.102, g.28899.CDS.2093, g.28899.CDS.592, g.28899.CDS.63, g.28899.CDS.504, g.28899.CDS.2164, g.28899.CDS.422, g.28899.CDS.1311